Chloroalkane and chloroalkene degradation in Methylocella silvestris (strain BL2 / DSM 15510 / NCIMB 13906)
Subsystem of Path2Models BMID000000141260, a genome-scale metabolic model of Methylocella silvestris (strain BL2 / DSM 15510 / NCIMB 13906). It holds 11 reactions and 17 genes.
The model assigns no subsystems; reactions are grouped by the KEGG pathway of their KEGG reaction, so a group may be only a fragment of its pathway. Arrows are two-way because the pipeline did not curate directions.

1. Chloroacetic acid halidohydrolase (MNXR9912_i), EC 3.8.1.10, 3.8.1.2, 3.8.1.3, 3.8.1.9
   H(+) + glycolate + Cl(-) <-> chloroacetate + H2O  (intracellular)
   Genes: Msil_3226 or Msil_3008 or MetaCyc_GCND_3059_MONOMER

2. Chloroacetaldehyde:NAD+ oxidoreductase (MNXR16009_i), EC 1.2.1.-, 1.2.1.3
   2 H(+) + NADH(2-) + chloroacetate <-> chloroacetaldehyde + H2O + NAD(+)  (intracellular)
   Genes: Msil_2342 or MetaCyc_GCND_1506_MONOMER

3. 2-chloroethanol:cytochrome c oxidoreductase (MNXR61041_i), EC 1.1.2.7
   2 H(+) + 2 a reduced cytochrome cL + chloroacetaldehyde <-> 2-chloroethanol + 2 Cytochrome cL  (intracellular)
   Genes: Msil_0471 or Msil_0474 or Msil_3387

4. 2-chloroethanol:cytochrome c oxidoreductase (MNXR59819_i), EC 1.1.2.8
   2 H(+) + chloroacetaldehyde + 2 ferrocytochrome c <-> 2 ferricytochrome c + 2-chloroethanol  (intracellular)
   Genes: Msil_3387 or Msil_0471 or Msil_0474

5. trans-3-Chloro-2-propene-1-ol:NAD+ oxidoreductase (MNXR15972_i), EC 1.1.1.1
   H(+) + NADH(2-) + trans-3-Chloroallyl aldehyde <-> 3-chloroprop-2-en-1-ol + NAD(+)  (intracellular)
   Genes: Msil_1821 or Msil_2439

6. cis-3-chloro-2-propene-1-ol:NAD+ oxidoreductase (MNXR15973_i), EC 1.1.1.1
   H(+) + NADH(2-) + cis-3-Chloroallyl aldehyde <-> cis-3-chloroprop-2-en-1-ol + NAD(+)  (intracellular)
   Genes: Msil_1821 or Msil_2439

7. toluene dioxygenase (MNXR61047_i), EC 1.14.12.11
   4 H(+) + 3 Cl(-) + glyoxylate + NAD(+) <-> H(+) + NADH(2-) + trichloroethene + H2O + dioxygen  (intracellular)
   Genes: Msil_0457 or Msil_1467 or Msil_1470

8. toluene dioxygenase (MNXR61048_i), EC 1.14.12.11
   5 H(+) + 2 formate + 3 Cl(-) + NAD(+) <-> H(+) + NADH(2-) + trichloroethene + 2 H2O + dioxygen  (intracellular)
   Genes: Msil_0457 or Msil_1467 or Msil_1470

9. reduced ferredoxin:acetylene oxidoreductase (ATP-hydrolysing) (MNXR10316_i), EC 1.18.6.1
   2 H(+) + reduced ferredoxin + H2O + ATP + acetylene <-> oxidized ferredoxin + ADP + phosphate + ethene  (intracellular)
   Genes: Msil_3617 or Msil_3630 or Msil_3631 or Msil_3632

10. R05237 (MNXR15975_i), EC 1.2.1.3
   H2O + trans-3-Chloroallyl aldehyde <-> 2 H(+) + 3-chloroacrylate  (intracellular)
   Genes: Msil_2342

11. R05238 (MNXR59811_i), EC 1.2.1.3
   H2O + cis-3-Chloroallyl aldehyde <-> 2 H(+) + cis-3-Chloroacrylic acid  (intracellular)
   Genes: Msil_2342

Genes: Msil_3226, Msil_3008, MetaCyc_GCND_3059_MONOMER, Msil_3617, Msil_3630, Msil_3631, Msil_3632, Msil_1821, Msil_2439, Msil_2342, Msil_0471, Msil_0474, Msil_3387, MetaCyc_GCND_1506_MONOMER, Msil_0457, Msil_1467, Msil_1470